# Cardiolipin Biosynthesis CL(a-13:0/a-17:0/a-21:0/i-19:0)[rac] (SMP0418771)

Organism: Mus musculus
Category: Metabolite Pathway / Metabolic

## Summary
Cardiolipin (CL) is an important component of the inner mitochondrial membrane where it constitutes about 20% of the total lipid composition. It is essential for the optimal function of numerous enzymes that are involved in mitochondrial energy metabolism (Wikipedia). Cardiolipin biosynthesis occurs mainly in the mitochondria, but there also exists an alternative synthesis route for CDP-diacylglycerol that takes place in the endoplasmic reticulum. This second route may supplement this pathway. All membrane-localized enzymes are coloured dark green in the image. First, dihydroxyacetone phosphate (or glycerone phosphate) from glycolysis is used by the cytosolic enzyme glycerol-3-phosphate dehydrogenase [NAD(+)] to synthesize sn-glycerol 3-phosphate. Second, the mitochondrial outer membrane enzyme glycerol-3-phosphate acyltransferase esterifies an acyl-group to the sn-1 position of sn-glycerol 3-phosphate to form 1-acyl-sn-glycerol 3-phosphate (lysophosphatidic acid or LPA). Third, the enzyme 1-acyl-sn-glycerol-3-phosphate acyltransferase converts LPA into phosphatidic acid (PA or 1,2-diacyl-sn-glycerol 3-phosphate) by esterifying an acyl-group to the sn-2 position of the glycerol backbone. PA is then transferred to the inner mitochondrial membrane to continue cardiolipin synthesis. Fourth, magnesium-dependent phosphatidate cytidylyltransferase catalyzes the conversion of PA into CDP-diacylglycerol. Fifth, CDP-diacylglycerol--glycerol-3-phosphate 3-phosphatidyltransferase synthesizes phosphatidylglycerophosphate (PGP). Sixth, phosphatidylglycerophosphatase and protein-tyrosine phosphatase dephosphorylates PGP to form phosphatidylglycerol (PG). Last, cardiolipin synthase catalyzes the synthesis of cardiolipin by transferring a phosphatidyl group from a second CDP-diacylglycerol to PG. It requires a divalent metal cation cofactor.

## Reactions among these elements
1. Dihydroxyacetone phosphate + NADH => Glycerol 3-phosphate + NAD; catalysed by Glycerol-3-phosphate dehydrogenase [NAD(+)], cytoplasmic (Gpd1)
2. Anteisotridecanoyl-CoA + Glycerol 3-phosphate => Coenzyme A + LysoPA(a-13:0/0:0); catalysed by Glycerol-3-phosphate acyltransferase
3. LysoPA(a-13:0/0:0) + Anteisoheptadecanoyl-CoA => PA(a-13:0/a-17:0) + Coenzyme A; catalysed by 1-Acyl-sn-glycerol-3-phosphate acyltransferase epsilon
4. Cytidine triphosphate + PA(a-13:0/a-17:0) => Pyrophosphate + CDP-DG(a-13:0/a-17:0); catalysed by Phosphatidate cytidylyltransferase 2
5. CDP-DG(a-13:0/a-17:0) + Glycerol 3-phosphate => PGP(a-13:0/a-17:0) + Cytidine monophosphate; catalysed by CDP-diacylglycerol--glycerol-3-phosphate 3-phosphatidyltransferase, mitochondrial

## Proteins
Glycerol-3-phosphate dehydrogenase [NAD(+)], cytoplasmic (Gpd1, P13707); Glycerol-3-phosphate dehydrogenase [NAD(+)], cytoplasmic (Gpd1, Q5DTS5); 1-Acyl-sn-glycerol-3-phosphate acyltransferase epsilon (Agpat5, Q9D1E8); 1-acyl-sn-glycerol-3-phosphate acyltransferase epsilon (Agpat5, Q8CGN6); Phosphatidate cytidylyltransferase 2 (Cds2, Q99L43); Phosphatidate cytidylyltransferase 2 (Cds2, Q6NSU1); CDP-diacylglycerol--glycerol-3-phosphate 3-phosphatidyltransferase, mitochondrial (Pgs1, Q8BHF7); CDP-diacylglycerol--glycerol-3-phosphate 3-phosphatidyltransferase, mitochondrial (Pgs1, Q8R4R7); Phosphatidylglycerophosphatase and protein-tyrosine phosphatase 1 (Ptpmt1, Q66GT5); Phosphatidylglycerophosphatase and protein-tyrosine phosphatase 1 (Ptpmt1, Q9D622); Glycerol-3-phosphate acyltransferase; Cardiolipin synthase

## Genes in the diagram
Gpam, Crls1

## Metabolites
Anteisoheptadecanoyl-CoA; Anteisotridecanoyl-CoA; CDP-DG(a-13:0/a-17:0); CDP-DG(a-21:0/i-19:0); Coenzyme A; Cytidine monophosphate; Cytidine triphosphate; Dihydroxyacetone phosphate; Glycerol 3-phosphate; Hydrogen Ion; LysoPA(a-13:0/0:0); NAD; NADH; PA(a-13:0/a-17:0); PG(16:0/16:0); PGP(a-13:0/a-17:0); Phosphate; Pyrophosphate; Water

## References
PMID 3027100, PMID 3755721, PMID 3015943, PMID 1721057, PMID 16682971, PMID 16141072